Genome-scale model of Yarrowia lipolytica W29 (yhong075-sketch/iyali26_gem): Fatty acid biosynthesis
Organism: Yarrowia lipolytica
17 reactions and 9 genes.

reaction | equation | compartment | EC | gene rule | PMID
R87: acetyl-Coa carboxylase | ATP + acetyl-CoA + bicarbonate + H+_p+1 => phosphate + ADP + malonyl-CoA | mitochondria | 6.4.1.2 | YALI1_C15991g [YALI1C15991g] | -
R539: malonyl-CoA-ACP transacylase | ACP1 + malonyl-CoA <=> CoA + carboxyacetyl-ACP | mitochondria | 2.3.1.39 | YALI1_E22262g [YALI1E22262g] | -
R1394: B-ketoacyl-ACP synthase (acetoacetyl-ACP) | acetyl-ACP + carboxyacetyl-ACP => CO2 + ACP1 + acetoacetyl-ACP | mitochondria | - | YALI1_F38317g [YALI1F38317g] and YALI1_D18037g [YALI1D18037g] | -
R1397: 3-oxoacyl-ACP reductase (3-hydroxybutanoyl-ACP) | H+_p+1 + NADPH + acetoacetyl-ACP => NADP(+)_C21H28N7O17P3 + 3-hydroxybutanoyl-ACP | mitochondria | - | YALI1_F37498g [YALI1F37498g] | -
R1400: 3-hydroxyacyl-thioester dehydratase (trans-but-2-enoyl-ACP) | 3-hydroxybutanoyl-ACP <=> H2O + trans-but-2-enoyl-ACP | mitochondria | - | COBRAProtein75 [YALI1A20089g] | -
R1403: enoyl-ACP reductase (butanoyl-ACP) | H+_p+1 + NADPH + trans-but-2-enoyl-ACP => NADP(+)_C21H28N7O17P3 + butanoyl-ACP | mitochondria | 1.3.1.104 | COBRAProtein76 [YALI1C26939g] | -
R1395: B-ketoacyl-ACP synthase (3-oxo-hexanoyl-ACP) | carboxyacetyl-ACP + butanoyl-ACP => CO2 + ACP1 + 3-oxo-hexanoyl-ACP | mitochondria | - | YALI1_F38317g [YALI1F38317g] and YALI1_D18037g [YALI1D18037g] | -
R1398: 3-oxoacyl-ACP reductase (3-hydroxyhexanoyl-ACP) | H+_p+1 + NADPH + 3-oxo-hexanoyl-ACP => NADP(+)_C21H28N7O17P3 + 3-hydroxyhexanoyl-ACP | mitochondria | - | YALI1_F37498g [YALI1F37498g] | -
R1401: 3-hydroxyacyl-thioester dehydratase (trans-hex-2-enoyl-ACP) | 3-hydroxyhexanoyl-ACP <=> H2O + trans-hex-2-enoyl-ACP | mitochondria | - | COBRAProtein75 [YALI1A20089g] | -
R1404: enoyl-ACP reductase (hexanoyl-ACP) | H+_p+1 + NADPH + trans-hex-2-enoyl-ACP => NADP(+)_C21H28N7O17P3 + hexanoyl-ACP | mitochondria | 1.3.1.104 | COBRAProtein76 [YALI1C26939g] | -
R1396: B-ketoacyl-ACP synthase (3-oxo-octanoyl-ACP) | carboxyacetyl-ACP + hexanoyl-ACP => CO2 + ACP1 + 3-oxo-octanoyl-ACP | mitochondria | - | YALI1_F38317g [YALI1F38317g] and YALI1_D18037g [YALI1D18037g] | -
R1399: 3-oxoacyl-ACP reductase (3-hydroxyoctanoyl-ACP) | H+_p+1 + NADPH + 3-oxo-octanoyl-ACP => NADP(+)_C21H28N7O17P3 + 3-hydroxyoctanoyl-ACP | mitochondria | - | YALI1_F37498g [YALI1F37498g] | -
R1402: 3-hydroxyacyl-thioester dehydratase (trans-oct-2-enoyl-ACP) | 3-hydroxyoctanoyl-ACP <=> H2O + trans-oct-2-enoyl-ACP | mitochondria | - | COBRAProtein75 [YALI1A20089g] | -
R1405: enoyl-ACP reductase (octanoyl-ACP) | H+_p+1 + NADPH + trans-oct-2-enoyl-ACP => NADP(+)_C21H28N7O17P3 + octanoyl-ACP | mitochondria | 1.3.1.104 | COBRAProtein76 [YALI1C26939g] | -
R78: acetyl-CoA ACP transacylase | acetyl-CoA + ACP1 <=> CoA + acetyl-ACP | mitochondria | 2.3.1.38, 1.3.1.104, 2.3.1.39 | (YALI1_F38317g [YALI1F38317g] and COBRAProtein75 [YALI1A20089g] and COBRAProtein76 [YALI1C26939g] and YALI1_D18037g [YALI1D18037g]) or (YALI1_D32594g [YALI1D32594g] and YALI1_F37498g [YALI1F37498g] and YALI1_E22262g [YALI1E22262g]) | -
R88: acetyl-CoA carboxylase | acetyl-CoA + ATP + bicarbonate + H+_p+1 => phosphate + ADP + malonyl-CoA | cytoplasm | 6.4.1.2 | YALI1_C15991g [YALI1C15991g] and YALI1_E35955g [YALI1E35955g] | -
R2003: Acetyl-CoA:malonate CoA-transferase | acetyl-CoA + malonate + 2 H+_p+1 <=> acetate + malonyl-CoA | cytoplasm | 2.8.3.3 | - | -

Genes: YALI1_F38317g, COBRAProtein75, COBRAProtein76, YALI1_D18037g, YALI1_D32594g, YALI1_F37498g, YALI1_E22262g, YALI1_C15991g, YALI1_E35955g